A KEGG organism pathway
Organism: Brucella sp. 09RB8471 (Prokaryotes > Bacteria > Alphaproteobacteria > Brucella)
Projected from a reference pathway through KEGG orthologs, so not all of it need apply to this organism.

[Reaction sequence 1]
1. Pyruvate => (S)-2-Acetolactate. (S)-2-Acetolactate + CO2 <=> 2 Pyruvate (R00226, EC 2.2.1.6). Catalysed by acetolactate synthase I/II/III large subunit: BKD03_01830, BKD03_15000; acetolactate synthase I/III small subunit: BKD03_15005.
2. (S)-2-Acetolactate <=> 3-Hydroxy-3-methyl-2-oxobutanoic acid (R05071, EC 1.1.1.86). Catalysed by ketol-acid reductoisomerase: BKD03_15035.
3. 3-Hydroxy-3-methyl-2-oxobutanoic acid => (R)-2,3-Dihydroxy-3-methylbutanoate. (R)-2,3-Dihydroxy-3-methylbutanoate + NADP+ <=> 3-Hydroxy-3-methyl-2-oxobutanoic acid + NADPH + H+ (R04440, EC 1.1.1.86). Catalysed by ketol-acid reductoisomerase: BKD03_15035.
- Alternative to steps 2-3: (S)-2-Acetolactate => (R)-2,3-Dihydroxy-3-methylbutanoate. (R)-2,3-Dihydroxy-3-methylbutanoate + NADP+ <=> (S)-2-Acetolactate + NADPH + H+ (R04439, EC 1.1.1.86). Catalysed by ketol-acid reductoisomerase: BKD03_15035.
4. (R)-2,3-Dihydroxy-3-methylbutanoate => 3-Methyl-2-oxobutanoic acid. (R)-2,3-Dihydroxy-3-methylbutanoate <=> 3-Methyl-2-oxobutanoic acid + H2O (R04441, EC 4.2.1.9). Catalysed by dihydroxy-acid dehydratase: BKD03_10340.
5. 3-Methyl-2-oxobutanoic acid <=> L-Valine. L-Valine + 2-Oxoglutarate <=> 3-Methyl-2-oxobutanoic acid + L-Glutamate (R01214, EC 2.6.1.42). Catalysed by branched-chain amino acid aminotransferase: BKD03_03385.
6. New starting compound: 2-Oxobutanoate => (S)-2-Aceto-2-hydroxybutanoate. Pyruvate + 2-Oxobutanoate <=> (S)-2-Aceto-2-hydroxybutanoate + CO2 (R08648, EC 2.2.1.6). Catalysed by acetolactate synthase I/II/III large subunit: BKD03_01830, BKD03_15000; acetolactate synthase I/III small subunit: BKD03_15005.
7. (S)-2-Aceto-2-hydroxybutanoate <=> (R)-3-Hydroxy-3-methyl-2-oxopentanoate (R05069, EC 1.1.1.86). Catalysed by ketol-acid reductoisomerase: BKD03_15035.
8. (R)-3-Hydroxy-3-methyl-2-oxopentanoate => (R)-2,3-Dihydroxy-3-methylpentanoate. (R)-2,3-Dihydroxy-3-methylpentanoate + NADP+ <=> (R)-3-Hydroxy-3-methyl-2-oxopentanoate + NADPH + H+ (R05068, EC 1.1.1.86). Catalysed by ketol-acid reductoisomerase: BKD03_15035.
9. (R)-2,3-Dihydroxy-3-methylpentanoate => (S)-3-Methyl-2-oxopentanoic acid. (R)-2,3-Dihydroxy-3-methylpentanoate <=> (S)-3-Methyl-2-oxopentanoic acid + H2O (R05070, EC 4.2.1.9). Catalysed by dihydroxy-acid dehydratase: BKD03_10340.
10. (S)-3-Methyl-2-oxopentanoic acid <=> L-Isoleucine. L-Isoleucine + 2-Oxoglutarate <=> (S)-3-Methyl-2-oxopentanoic acid + L-Glutamate (R02199, EC 2.6.1.42). Catalysed by branched-chain amino acid aminotransferase: BKD03_03385.

[Reaction sequence 2]
1. Oxaloacetate + Acetyl-CoA => Citrate. Citrate + CoA <=> Acetyl-CoA + H2O + Oxaloacetate (R00351, EC 2.3.3.1). Catalysed by citrate synthase: BKD03_16365.
2. Citrate => Isocitrate. Citrate <=> cis-Aconitate + H2O (R01325, EC 4.2.1.3). Catalysed by aconitate hydratase A / 2-methylisocitrate dehydratase: BKD03_10375. Then: Isocitrate <=> cis-Aconitate + H2O (R01900, EC 4.2.1.3). Catalysed by aconitate hydratase A / 2-methylisocitrate dehydratase: BKD03_10375. Alternatively: Citrate <=> Isocitrate (R01324, EC 4.2.1.3). Catalysed by aconitate hydratase A / 2-methylisocitrate dehydratase: BKD03_10375.
3. Isocitrate => 2-Oxoglutarate. Isocitrate + NADP+ <=> Oxalosuccinate + NADPH + H+ (R01899, EC 1.1.1.42). Catalysed by isocitrate dehydrogenase: BKD03_16130. Then: Oxalosuccinate <=> 2-Oxoglutarate + CO2 (R00268, EC 1.1.1.42). Catalysed by isocitrate dehydrogenase: BKD03_16130. Alternatively: Isocitrate + NADP+ <=> 2-Oxoglutarate + CO2 + NADPH + H+ (R00267, EC 1.1.1.42). Catalysed by isocitrate dehydrogenase: BKD03_16130.

[Reaction sequence 3]
1. L-Glutamate => N-Acetyl-L-glutamate. Acetyl-CoA + L-Glutamate <=> CoA + N-Acetyl-L-glutamate (R00259, EC 2.3.1.1). Catalysed by glutamate N-acetyltransferase / amino-acid N-acetyltransferase: BKD03_12140.
2. N-Acetyl-L-glutamate => N-Acetyl-L-glutamate 5-phosphate. ATP + N-Acetyl-L-glutamate <=> ADP + N-Acetyl-L-glutamate 5-phosphate (R02649, EC 2.7.2.8). Catalysed by acetylglutamate kinase: BKD03_05730.
3. N-Acetyl-L-glutamate 5-phosphate => N-Acetyl-L-glutamate 5-semialdehyde. N-Acetyl-L-glutamate 5-semialdehyde + Orthophosphate + NADP+ <=> N-Acetyl-L-glutamate 5-phosphate + NADPH + H+ (R03443, EC 1.2.1.38). Catalysed by N-acetyl-gamma-glutamyl-phosphate reductase: BKD03_06995.
4. N-Acetyl-L-glutamate 5-semialdehyde => N-Acetylornithine. N-Acetylornithine + 2-Oxoglutarate <=> N-Acetyl-L-glutamate 5-semialdehyde + L-Glutamate (R02283, EC 2.6.1.11). Catalysed by acetylornithine/N-succinyldiaminopimelate aminotransferase: BKD03_09275.
5. N-Acetylornithine => L-Ornithine. N-Acetylornithine + L-Glutamate <=> L-Ornithine + N-Acetyl-L-glutamate (R02282, EC 2.3.1.35). Catalysed by glutamate N-acetyltransferase / amino-acid N-acetyltransferase: BKD03_12140.

[Reaction sequence 4]
1. 3-Methyl-2-oxobutanoic acid + Acetyl-CoA => alpha-Isopropylmalate. alpha-Isopropylmalate + CoA <=> Acetyl-CoA + 3-Methyl-2-oxobutanoic acid + H2O (R01213, EC 2.3.3.13). Catalysed by 2-isopropylmalate synthase: BKD03_07485, BKD03_13990.
2. alpha-Isopropylmalate => (2R,3S)-3-Isopropylmalate. alpha-Isopropylmalate <=> 2-Isopropylmaleate + H2O (R03968, EC 4.2.1.33). Catalysed by 3-isopropylmalate/(R)-2-methylmalate dehydratase large subunit: BKD03_12305; 3-isopropylmalate/(R)-2-methylmalate dehydratase small subunit: BKD03_02155. Then: (2R,3S)-3-Isopropylmalate <=> 2-Isopropylmaleate + H2O (R04001, EC 4.2.1.33). Catalysed by 3-isopropylmalate/(R)-2-methylmalate dehydratase large subunit: BKD03_12305; 3-isopropylmalate/(R)-2-methylmalate dehydratase small subunit: BKD03_02155.
3. (2R,3S)-3-Isopropylmalate => 4-Methyl-2-oxopentanoate. (2R,3S)-3-Isopropylmalate + NAD+ <=> (2S)-2-Isopropyl-3-oxosuccinate + NADH + H+ (R04426, EC 1.1.1.85). Catalysed by 3-isopropylmalate dehydrogenase: BKD03_02120. Then: 4-Methyl-2-oxopentanoate + CO2 <=> (2S)-2-Isopropyl-3-oxosuccinate (R01652). Non-enzymatic.

[Reaction sequence 5 (genes listed for only part of it)]
1. Pyruvate => (R)-2-Methylmalate. Reaction R07399. No gene is listed for this step.
2. (R)-2-Methylmalate => 2-Methylmaleate. (R)-2-Methylmalate <=> 2-Methylmaleate + H2O (R03896, EC 4.2.1.35). Catalysed by 3-isopropylmalate/(R)-2-methylmalate dehydratase large subunit: BKD03_12305; 3-isopropylmalate/(R)-2-methylmalate dehydratase small subunit: BKD03_02155.
3. 2-Methylmaleate => D-erythro-3-Methylmalate. 2-Methylmaleate + H2O <=> D-erythro-3-Methylmalate (R03898, EC 4.2.1.35). Catalysed by 3-isopropylmalate/(R)-2-methylmalate dehydratase large subunit: BKD03_12305; 3-isopropylmalate/(R)-2-methylmalate dehydratase small subunit: BKD03_02155.
4. D-erythro-3-Methylmalate => 2-Oxobutanoate. 2-Oxobutanoate + CO2 + NADH + H+ <=> D-erythro-3-Methylmalate + NAD+ (R00994, EC 1.1.1.85). Catalysed by 3-isopropylmalate dehydrogenase: BKD03_02120.

[Further reactions]
- L-Aspartate => 4-Phospho-L-aspartate. ATP + L-Aspartate <=> ADP + 4-Phospho-L-aspartate (R00480, EC 2.7.2.4). Catalysed by aspartate kinase: BKD03_12480.
- 4-Phospho-L-aspartate => L-Aspartate 4-semialdehyde. L-Aspartate 4-semialdehyde + Orthophosphate + NADP+ <=> 4-Phospho-L-aspartate + NADPH + H+ (R02291, EC 1.2.1.11). Catalysed by aspartate-semialdehyde dehydrogenase: BKD03_02135.
- Links 2-Oxoglutarate + L-Phenylalanine and L-Glutamate + Phenylpyruvate. L-Phenylalanine + 2-Oxoglutarate <=> Phenylpyruvate + L-Glutamate (R00694, EC 2.6.1.1). Catalysed by aspartate aminotransferase: BKD03_14340.
- Links 2-Oxoglutarate + L-Tyrosine and L-Glutamate + 3-(4-Hydroxyphenyl)pyruvate. L-Tyrosine + 2-Oxoglutarate <=> 3-(4-Hydroxyphenyl)pyruvate + L-Glutamate (R00734, EC 2.6.1.1). Catalysed by aspartate aminotransferase: BKD03_14340.
- 2-Oxoglutarate => Succinyl-CoA. 2-Oxoglutarate + CoA + NAD+ <=> Succinyl-CoA + CO2 + NADH + H+ (R08549, EC 1.2.1.105). Catalysed by 2-oxoglutarate dehydrogenase E1 component: BKD03_12225; dihydrolipoyl dehydrogenase: BKD03_03875, BKD03_06270, BKD03_12250; 2-oxoglutarate dehydrogenase E2 component (dihydrolipoamide succinyltransferase): BKD03_12230.
- 2-Oxoadipate => Glutaryl-CoA. 2-Oxoadipate + CoA + NAD+ <=> Glutaryl-CoA + CO2 + NADH + H+ (R01933, EC 1.2.1.-). Catalysed by dihydrolipoyl dehydrogenase: BKD03_03875, BKD03_06270, BKD03_12250; 2-oxoglutarate dehydrogenase E2 component (dihydrolipoamide succinyltransferase): BKD03_12230.
- Pyruvate => Acetyl-CoA. Pyruvate + CoA + NAD+ <=> Acetyl-CoA + CO2 + NADH + H+ (R00209, EC 1.2.1.104). Catalysed by pyruvate dehydrogenase E1 component subunit alpha: BKD03_06285; pyruvate dehydrogenase E1 component subunit beta: BKD03_06280; dihydrolipoyl dehydrogenase: BKD03_03875, BKD03_06270, BKD03_12250; pyruvate dehydrogenase E2 component (dihydrolipoyllysine-residue acetyltransferase): BKD03_00940, BKD03_06275.
- 3-Methyl-2-oxobutanoic acid => 2-Methylpropanoyl-CoA. 3-Methyl-2-oxobutanoic acid + CoA + NAD+ <=> 2-Methylpropanoyl-CoA + CO2 + NADH + H+ (R01210, EC 1.2.1.25). Catalysed by 2-oxoisovalerate dehydrogenase E1 component subunit alpha: BKD03_03860; 2-oxoisovalerate dehydrogenase E1 component subunit beta: BKD03_03865; dihydrolipoyl dehydrogenase: BKD03_03875, BKD03_06270, BKD03_12250; 2-oxoisovalerate dehydrogenase E2 component (dihydrolipoyl transacylase): BKD03_03870; 2-oxoisovalerate dehydrogenase E1 component: BKD03_00935.
- 2-Oxobutanoate <=> (S)-2-Aminobutanoate. (S)-2-Aminobutanoate + 2-Oxoglutarate <=> 2-Oxobutanoate + L-Glutamate (R10991, EC 2.6.1.42). Catalysed by branched-chain amino acid aminotransferase: BKD03_03385.
- (S)-3-Methyl-2-oxopentanoic acid => (S)-2-Methylbutanoyl-CoA. (S)-3-Methyl-2-oxopentanoic acid + CoA + NAD+ <=> (S)-2-Methylbutanoyl-CoA + CO2 + NADH + H+ (R03171, EC 1.2.1.25). Catalysed by 2-oxoisovalerate dehydrogenase E1 component subunit alpha: BKD03_03860; 2-oxoisovalerate dehydrogenase E1 component subunit beta: BKD03_03865; dihydrolipoyl dehydrogenase: BKD03_03875, BKD03_06270, BKD03_12250; 2-oxoisovalerate dehydrogenase E2 component (dihydrolipoyl transacylase): BKD03_03870; 2-oxoisovalerate dehydrogenase E1 component: BKD03_00935.
- Oxaloacetate <=> L-Aspartate. L-Aspartate + 2-Oxoglutarate <=> Oxaloacetate + L-Glutamate (R00355, EC 2.6.1.1). Catalysed by aspartate aminotransferase: BKD03_14340.
- alpha-Isopropylmalate => (2R,3S)-3-Isopropylmalate. (2R,3S)-3-Isopropylmalate <=> alpha-Isopropylmalate (R10170, EC 4.2.1.33). Catalysed by 3-isopropylmalate/(R)-2-methylmalate dehydratase large subunit: BKD03_12305; 3-isopropylmalate/(R)-2-methylmalate dehydratase small subunit: BKD03_02155.
- (2R,3S)-3-Isopropylmalate => 4-Methyl-2-oxopentanoate. (2R,3S)-3-Isopropylmalate + NAD+ <=> 4-Methyl-2-oxopentanoate + CO2 + NADH + H+ (R10052, EC 1.1.1.85). Catalysed by 3-isopropylmalate dehydrogenase: BKD03_02120.
- 4-Methyl-2-oxopentanoate <=> L-Leucine. L-Leucine + 2-Oxoglutarate <=> 4-Methyl-2-oxopentanoate + L-Glutamate (R01090, EC 2.6.1.42). Catalysed by branched-chain amino acid aminotransferase: BKD03_03385.
- 4-Methyl-2-oxopentanoate => 3-Methylbutanoyl-CoA. 4-Methyl-2-oxopentanoate + CoA + NAD+ <=> 3-Methylbutanoyl-CoA + CO2 + NADH + H+ (R01651, EC 1.2.1.25). Catalysed by 2-oxoisovalerate dehydrogenase E1 component subunit alpha: BKD03_03860; 2-oxoisovalerate dehydrogenase E1 component subunit beta: BKD03_03865; dihydrolipoyl dehydrogenase: BKD03_03875, BKD03_06270, BKD03_12250; 2-oxoisovalerate dehydrogenase E2 component (dihydrolipoyl transacylase): BKD03_03870; 2-oxoisovalerate dehydrogenase E1 component: BKD03_00935.
- 2-(2'-Methylthio)ethylmalic acid <=> 3-(2'-Methylthio)ethylmalic acid (R08620, EC 4.2.1.170). Catalysed by 3-isopropylmalate/(R)-2-methylmalate dehydratase large subunit: BKD03_12305.
- Links 2-Oxo-5-methylthiopentanoic acid and Homomethionine. 2-Oxo-5-methylthiopentanoic acid + L-Amino acid <=> Homomethionine + 2-Oxo acid (R08622, EC 2.6.1.-). Catalysed by branched-chain amino acid aminotransferase: BKD03_03385.
- 2-(3'-Methylthio)propylmalic acid <=> 3-(3'-Methylthio)propylmalic acid (R08624, EC 4.2.1.170). Catalysed by 3-isopropylmalate/(R)-2-methylmalate dehydratase large subunit: BKD03_12305.
- Links 2-Oxo-6-methylthiohexanoic acid and Dihomomethionine. 2-Oxo-6-methylthiohexanoic acid + L-Amino acid <=> Dihomomethionine + 2-Oxo acid (R08626, EC 2.6.1.-). Catalysed by branched-chain amino acid aminotransferase: BKD03_03385.
- 2-(4'-Methylthio)butylmalic acid <=> 3-(4'-Methylthio)butylmalic acid (R08628, EC 4.2.1.170). Catalysed by 3-isopropylmalate/(R)-2-methylmalate dehydratase large subunit: BKD03_12305.
- 2-(5'-Methylthio)pentylmalic acid <=> 3-(5'-Methylthio)pentylmalic acid (R08634, EC 4.2.1.170). Catalysed by 3-isopropylmalate/(R)-2-methylmalate dehydratase large subunit: BKD03_12305.
- 2-(6'-Methylthio)hexylmalic acid <=> 3-(6'-Methylthio)hexylmalic acid (R08641, EC 4.2.1.170). Catalysed by 3-isopropylmalate/(R)-2-methylmalate dehydratase large subunit: BKD03_12305.
- 2-(7'-Methylthio)heptylmalic acid <=> 3-(7'-Methylthio)heptylmalic acid (R08645, EC 4.2.1.170). Catalysed by 3-isopropylmalate/(R)-2-methylmalate dehydratase large subunit: BKD03_12305.

This pathway is 2-Oxocarboxylic acid metabolism - Brucella sp. 09RB8471.
KEGG pathway brj01210
Class: Pathway map

2-Oxocarboxylic acids, also called 2-oxo acids and alpha-keto acids, are the most elementary set of metabolites that includes pyruvate (2-oxopropanoate), 2-oxobutanoate, oxaloacetate (2-oxosuccinate) and 2-oxoglutarate. This diagram illustrates the architecture of chain extension and modification reaction modules for 2-oxocarboxylic acids. The chain extension module RM001 is a tricarboxylic pathway where acetyl-CoA derived carbon is used to extend the chain length by one. The chain modification modules RM002 (including RM032) and RM033, together with a reductive amination step (RC00006 or RC00036), generate basic and branched-chain amino acids, respectively. The modification module RM030 is used in the biosynthesis of glucosinolates, a class of plant secondary metabolites, for conversion to oxime followed by addition of thio-glucose moiety. Furthermore, the chain extension from 2-oxoadipate to 2-oxosuberate is followed by coenzyme B biosynthesis in methonogenic archaea.

[Modules complete in this genome]
- Valine/isoleucine biosynthesis, pyruvate => valine / 2-oxobutanoate => isoleucine (M00019)
- Ornithine biosynthesis, glutamate => ornithine (M00028)
- Citrate cycle, first carbon oxidation, oxaloacetate => 2-oxoglutarate (M00010)
- Citrate cycle, second carbon oxidation, 2-oxoglutarate => oxaloacetate (M00011)
- Leucine biosynthesis, 2-oxoisovalerate => 2-oxoisocaproate (M00432)
- Pyruvate oxidation, pyruvate => acetyl-CoA (M00307)

[Related pathways]
- Citrate cycle (TCA cycle); Arginine biosynthesis; Alanine, aspartate and glutamate metabolism; Glycine, serine and threonine metabolism; Cysteine and methionine metabolism; Valine, leucine and isoleucine biosynthesis; Lysine biosynthesis; Lysine degradation; Pyruvate metabolism; Propanoate metabolism; Methane metabolism
